Cardiolipin Biosynthesis CL(a-13:0/i-20:0/i-16:0/i-20:0) (SMP0048027, PW048933)

Organism: Homo sapiens
Category: Disease

Description
Cardiolipin (CL) is an important component of the inner mitochondrial membrane where it constitutes about 20% of the total lipid composition. It is essential for the optimal function of numerous enzymes that are involved in mitochondrial energy metabolism. (Wikipedia) Cardiolipin biosynthesis occurs mainly in the mitochondria, but there also exists an alternative synthesis route for CDP-diacylglycerol that takes place in the endoplasmic reticulum. This second route may supplement this pathway. All membrane-localized enzymes are coloured dark green in the image. First, dihydroxyacetone phosphate (or glycerone phosphate) from glycolysis is used by the cytosolic enzyme glycerol-3-phosphate dehydrogenase [NAD(+)] to synthesize sn-glycerol 3-phosphate. Second, the mitochondrial outer membrane enzyme glycerol-3-phosphate acyltransferase esterifies an acyl-group to the sn-1 position of sn-glycerol 3-phosphate to form 1-acyl-sn-glycerol 3-phosphate (lysophosphatidic acid or LPA). Third, the enzyme 1-acyl-sn-glycerol-3-phosphate acyltransferase converts LPA into phosphatidic acid (PA or 1,2-diacyl-sn-glycerol 3-phosphate) by esterifying an acyl-group to the sn-2 position of the glycerol backbone. PA is then transferred to the inner mitochondrial membrane to continue cardiolipin synthesis. Fourth, magnesium-dependent phosphatidate cytidylyltransferase catalyzes the conversion of PA into CDP-diacylglycerol. Fifth, CDP-diacylglycerol--glycerol-3-phosphate 3-phosphatidyltransferase synthesizes phosphatidylglycerophosphate (PGP). Sixth, phosphatidylglycerophosphatase and protein-tyrosine phosphatase dephosphorylates PGP to form phosphatidylglycerol (PG). Last, cardiolipin synthase catalyzes the synthesis of cardiolipin by transferring a phosphatidyl group from a second CDP-diacylglycerol to PG. It requires a divalent metal cation cofactor. Newly synthesized cardiolipins undergo remodeling, a process carried out by the enzyme tafazzin. A mutated tafazzin gene disrupts this post-synthetic remodeling and causes Barth syndrome (BTHS), an X-linked human disease (PMID: 16973164). BTHS patients seem to lack acyl specificity and consequently, many potential cardiolipin species can exist (PMID: 16226238).

Reactions and transport
1. NADH + Dihydroxyacetone phosphate + Hydrogen Ion => NAD + Glycerol 3-phosphate; enzyme: Glycerol-3-phosphate dehydrogenase [NAD(+)], cytoplasmic (GPD1)
2. Anteisotridecanoyl-CoA + Glycerol 3-phosphate => Coenzyme A + LPA(a-13:0/0:0); enzyme: Glycerol-3-phosphate acyltransferase 1, mitochondrial (GPAM)
3. LPA(a-13:0/0:0) + Isoeicosanoyl-CoA => Coenzyme A + PA(a-13:0/i-20:0); enzyme: 1-acyl-sn-glycerol-3-phosphate acyltransferase epsilon (AGPAT5)
4. Cytidine triphosphate + PA(a-13:0/i-20:0) => CDP-DG(a-13:0/i-20:0) + Pyrophosphate; enzyme: Phosphatidate cytidylyltransferase 2 (CDS2); EC 2.7.7.41
5. CDP-DG(a-13:0/i-20:0) + Glycerol 3-phosphate => Cytidine monophosphate + PGP(a-13:0/i-20:0); enzyme: CDP-diacylglycerol--glycerol-3-phosphate 3-phosphatidyltransferase, mitochondrial (PGS1); EC 2.7.8.5
6. Water + PGP(a-13:0/i-20:0) => PG(a-13:0/i-20:0) + Phosphate; enzyme: Phosphatidylglycerophosphatase and protein-tyrosine phosphatase 1 (PTPMT1)
7. PG(a-13:0/i-20:0) + CDP-DG(i-16:0/i-20:0) => Cytidine monophosphate + CL(a-13:0/i-20:0/i-16:0/i-20:0); enzyme: Cardiolipin synthase (CRLS1)

Linked pathways
Glycolysis via Dihydroxyacetone phosphate

Proteins
Phosphatidate cytidylyltransferase 2 (CDS2, O95674); Cardiolipin synthase (CRLS1, Q9UJA2); CDP-diacylglycerol--glycerol-3-phosphate 3-phosphatidyltransferase, mitochondrial (PGS1, Q32NB8); Glycerol-3-phosphate acyltransferase 1, mitochondrial (GPAM, Q9HCL2); Glycerol-3-phosphate dehydrogenase [NAD(+)], cytoplasmic (GPD1, P21695); Phosphatidylglycerophosphatase and protein-tyrosine phosphatase 1 (PTPMT1, Q8WUK0); 1-acyl-sn-glycerol-3-phosphate acyltransferase epsilon (AGPAT5, Q9NUQ2)

Metabolites
Anteisotridecanoyl-CoA; CDP-DG(a-13:0/i-20:0); CDP-DG(i-16:0/i-20:0); CL(a-13:0/i-20:0/i-16:0/i-20:0); Coenzyme A; Cytidine monophosphate; Cytidine triphosphate; Dihydroxyacetone phosphate; Glycerol 3-phosphate; Hydrogen Ion; Isoeicosanoyl-CoA; LPA(a-13:0/0:0); NAD; NADH; PA(a-13:0/i-20:0); PG(a-13:0/i-20:0); PGP(a-13:0/i-20:0); Phosphate; Pyrophosphate; Water

References
PMID 16678169, PMID 21173190, PMID 22409430, PMID 18238778, PMID 16460752, PMID 24549054, PMID 7772607, PMID 14702039, PMID 17974005